A KEGG organism pathway
Organism: Dehalobacter sp. CP (Prokaryotes > Bacteria > Clostridia > Dehalobacter)
Genes are placed on KEGG's reference pathway by orthology. The organism may not use every step.
Only part of this genome's gene assignments is listed here.

## Genes
  pfkA (AAH944_08055): 6-phosphofructokinase 1 [K00850; EC 2.7.1.11]
  AAH944_04925: polyribonucleotide nucleotidyltransferase [K00962; EC 2.7.7.8]
  eno (AAH944_13690): enolase 1/2/3 [K01689; EC 4.2.1.11]
  recQ (AAH944_10190): ATP-dependent DNA helicase RecQ [K03654; EC 5.6.2.4]
  hfq (AAH944_07120): host factor-I protein [K03666]
  dnaK (AAH944_12165): molecular chaperone DnaK [K04043]
  groL (AAH944_03365): chaperonin GroEL [K04077; EC 5.6.1.7]
  AAH944_13210: DEAD/DEAH box helicase [K05592; EC 5.6.2.7]
  AAH944_12455: ribonuclease J [K12574; EC 3.1.-.-]
  rny (AAH944_05350): ribonucrease Y [K18682; EC 3.1.-.-]

Name of this pathway: RNA degradation - Dehalobacter sp. CP
KEGG pathway deha03018
Class: Genetic Information Processing > Folding, sorting and degradation
